BiGGr 562_29032: Glyoxylate Metabolism
Organism: Escherichia coli (genome 562.29032)
5 reactions and 4 genes.
The model file names no subsystems; reactions are grouped by the subsystem or pathway that their identifiers have in BiGG, VMH, KEGG or MetaCyc, so a group may be only a fragment of its pathway.

- ATP(4-) + D-glycerate → 3-phosphonato-D-glycerate(3-) + ADP(3-) + hydron in the cytosol. glycerate kinase (EC 2.7.1.31), encoded by KEJEIIOB_00437.
- 2 glyoxylate + hydron → 2-hydroxy-3-oxopropanoate + CO2 in the cytosol. glyoxalate carboligase (EC 4.1.1.47), encoded by KEJEIIOB_00443.
- glyoxylate + hydron + NADH(2-) → glycolate + NAD(1-) in the cytosol. Glycolate dehydrogenase (NAD) (EC 1.1.1.26, 1.1.1.29, 1.1.1.79), encoded by KEJEIIOB_01839 or KEJEIIOB_04360.
- glyoxylate + hydron + NADPH(4-) → glycolate + NADP(3-) in the cytosol. Glycolate dehydrogenase (NADP) (EC 1.1.1.79), encoded by KEJEIIOB_04360 or KEJEIIOB_01839.
- dehydroglycinate + H2O + hydron → glyoxylate + ammonium in the cytosol. Dehydroglycine Hydratase, spontaneous (no gene).